One subsystem of Lactobacillus reuteri strain 103o (Tjmoutinho/Lactobacillus), a genome-scale metabolic model of Limosilactobacillus reuteri: 10 reactions and 5 genes.
The model file names no subsystems; reactions are grouped by the subsystem or pathway that their identifiers have in BiGG, VMH, KEGG or MetaCyc, so a group may be only a fragment of its pathway.

1. L-Tyrosine:2-oxoglutarate aminotransferase, EC 2.6.1.1, 2.6.1.5, 2.6.1.57
   2-Oxoglutarate + L-Tyrosine ⇌ L-Glutamate + p-hydroxyphenylpyruvate  (cytosol)
   Genes: 1598_._346_._peg_._1346 or 1598_._346_._peg_._721

2. (1R,6R)-6-hydroxy-2-succinylcyclohexa-2,4-diene-1-carboxylate hydrolyase (2-succinylbenzoate-forming), EC 4.2.1.113
   SHCHC → H2O + Succinylbenzoate  (cytosol)
   Genes: 1598_._346_._peg_._1783

3. O-Succinylbenzoate:CoA ligase (AMP-forming), EC 6.2.1.26
   ATP + CoA + Succinylbenzoate → PPi + AMP + H+ + Succinylbenzoyl-CoA  (cytosol)
   Genes: 1598_._346_._peg_._1307

4. 4-(2-carboxyphenyl)-4-oxobutanoyl-CoA dehydratase (cyclizing), EC 4.1.3.36
   H+ + Succinylbenzoyl-CoA → H2O + 1,4-Dihydroxy-2-naphthoyl-CoA  (cytosol)
   Genes: 1598_._346_._peg_._1308

5. rxn03397_c, EC 2.1.1.201
   S-Adenosyl-L-methionine + 2-Octaprenyl-6-methoxy-1,4-benzoquinone → S-Adenosyl-homocysteine + H+ + 2-Octaprenyl-3-methyl-6-methoxy-1,4-benzoquinone  (cytosol)

6. 2-Octaprenyl-3-methyl-6-methoxy-1,4-benzoquinone ,NADPH2:oxygen oxidoreductase, EC 1.14.13.-
   NADPH + O2 + H+ + 2-Octaprenyl-3-methyl-6-methoxy-1,4-benzoquinone → H2O + NADP + 2-Octaprenyl-3-methyl-5-hydroxy-6-methoxy-1,4-benzoquinone  (cytosol)

7. 3-demethylubiquinone-9 3-o-methyltransferase, EC 2.1.1.64
   S-Adenosyl-L-methionine + 2-Octaprenyl-3-methyl-5-hydroxy-6-methoxy-1,4-benzoquinone → S-Adenosyl-homocysteine + H+ + Ubiquinone-8  (cytosol)

8. all-trans-octaprenyl-diphosphate:4-hydroxybenzoate 3-octaprenyltransferase, EC 2.5.1.-, 2.5.1.39
   4-Hydroxybenzoate + Farnesylfarnesylgeraniol → PPi + H+ + 3-Octaprenyl-4-hydroxybenzoate  (cytosol)

9. 3-octaprenyl-4-hydroxybenzoate carboxy-lyase, EC 4.1.1.-
   H+ + 3-Octaprenyl-4-hydroxybenzoate → CO2 + 2-Octaprenylphenol  (cytosol)

10. S-adenosyl-L-methionine:3-(all-trans-octaprenyl)benzene-1,2-diol 2-O-methyltransferase, EC 2.1.1.222
   S-Adenosyl-L-methionine + 2-Octaprenyl-6-hydroxyphenol → S-Adenosyl-homocysteine + H+ + 2-Octaprenyl-6-methoxyphenol  (cytosol)

Genes: 1598_._346_._peg_._1346, 1598_._346_._peg_._721, 1598_._346_._peg_._1308, 1598_._346_._peg_._1307, 1598_._346_._peg_._1783

Subsystem: Ubiquinone and other terpenoid-quinone biosynthesis